A KEGG organism pathway
Organism: Enterobacter hormaechei subsp. xiangfangensis (Prokaryotes > Bacteria > Enterobacteria > Enterobacter)
Derived from the reference map by orthology, which does not show that the pathway is active here.

Reaction sequence 1 (genes listed for only part of it)
(1) Pyruvate => (R)-2-Methylmalate. Reaction R07399. No gene is listed for this step.
(2) (R)-2-Methylmalate <=> 2-Methylmaleate. (R)-2-Methylmalate <=> 2-Methylmaleate + H2O (R03896, EC 4.2.1.35). Catalysed by 3-isopropylmalate/(R)-2-methylmalate dehydratase large subunit: BFV63_03560; 3-isopropylmalate/(R)-2-methylmalate dehydratase small subunit: BFV63_03555.
(3) 2-Methylmaleate <=> D-erythro-3-Methylmalate. 2-Methylmaleate + H2O <=> D-erythro-3-Methylmalate (R03898, EC 4.2.1.35). Catalysed by 3-isopropylmalate/(R)-2-methylmalate dehydratase large subunit: BFV63_03560; 3-isopropylmalate/(R)-2-methylmalate dehydratase small subunit: BFV63_03555.
(4) D-erythro-3-Methylmalate <=> 2-Oxobutanoate. 2-Oxobutanoate + CO2 + NADH + H+ <=> D-erythro-3-Methylmalate + NAD+ (R00994, EC 1.1.1.85). Catalysed by 3-isopropylmalate dehydrogenase: BFV63_03565.

Further reactions
Pyruvate => (S)-2-Acetolactate. (S)-2-Acetolactate + CO2 <=> 2 Pyruvate (R00226, EC 2.2.1.6). Catalysed by acetolactate synthase I/II/III large subunit: BFV63_00165, BFV63_03580, BFV63_05655, BFV63_18295, BFV63_21400; acetolactate synthase I/III small subunit: BFV63_00170, BFV63_03585; acetolactate synthase II small subunit: ilvM (BFV63_21395).
(S)-2-Acetolactate => (R)-Acetoin. (S)-2-Acetolactate <=> (R)-Acetoin + CO2 (R02948, EC 4.1.1.5). Catalysed by acetolactate decarboxylase: BFV63_05650.
Itaconate <=> Itaconyl-CoA. ATP + Itaconate + CoA <=> ADP + Orthophosphate + Itaconyl-CoA (R02404, EC 6.2.1.5). Catalysed by succinyl-CoA synthetase alpha subunit: BFV63_06415; succinyl-CoA synthetase beta subunit: BFV63_06410.

Name of this pathway: C5-Branched dibasic acid metabolism - Enterobacter hormaechei subsp. xiangfangensis
KEGG pathway exf00660
Class: Metabolism > Carbohydrate metabolism
